Pyruvate metabolism in Catenibacterium mitsuokai DSM 15897
Subsystem of AGORA2 Catenibacterium mitsuokai DSM 15897, a genome-scale metabolic model of Catenibacterium mitsuokai DSM 15897, version 2.01. It holds 16 reactions and 20 genes.

1. aldehyde dehydrogenase (aminoacetaldehyde, nad[c]) (AACGLYDH), EC 1.2.1.3
   Aminoacetaldehyde + H2O + NAD+ ⇌ Glycine + 2 H+ + NADH  (cytosol)
   Genes: 451640.5.peg.178

2. acetaldehyde dehydrogenase (acetylating) (ACALD), EC 1.2.1.10
   Acetaldehyde + CoA + NAD+ ⇌ Acetyl-CoA + H+ + NADH  (cytosol)
   Genes: 451640.5.peg.1136 or 451640.5.peg.215

3. Acetyl-CoA:carbon-dioxide ligase (ADP-forming) (ACCOACL), EC 6.4.1.2
   Acetyl-CoA + Carboxybiotin-carboxyl-carrier protein → Holocarboxylase (biotin covalent bound to Lys residue of apoC) + Malonyl-CoA  (cytosol)
   Genes: 451640.5.peg.11 and 451640.5.peg.12

4. Pyruvate-flavodoxin oxidoreductase (EC 1.2.7.-) (POR4), EC 1.2.7.1
   Acetyl-CoA + CO2 + Reduced ferredoxin ⇌ CoA + Oxidized ferredoxin + H+ + Pyruvate  (cytosol)
   Genes: 451640.5.peg.1619

5. D-Lactate Dehydrogenase (LDH_D), EC 1.1.1.28
   D-lactate + NAD+ ⇌ H+ + NADH + Pyruvate  (cytosol)

6. pyruvate formate lyase (PFL), EC 2.3.1.54
   CoA + Pyruvate → Acetyl-CoA + Formate  (cytosol)
   Genes: (451640.5.peg.122 and 451640.5.peg.123 and 451640.5.peg.1521 and 451640.5.peg.2234 and 451640.5.peg.2235) or 451640.5.peg.74

7. phosphotransacetylase (PTAr), EC 2.3.1.8
   Acetyl-CoA + phosphate ⇌ Acetyl phosphate + CoA  (cytosol)

8. acetate kinase (ACKr), EC 2.7.2.1
   Acetate + ATP ⇌ Acetyl phosphate + ADP  (cytosol)
   Genes: 451640.5.peg.2028 or 451640.5.peg.417

9. acylphosphatase (2) (ACYP_2), EC 3.6.1.7
   Acetyl phosphate + H2O → Acetate + H+ + phosphate  (cytosol)
   Genes: 451640.5.peg.1053

10. alcohol dehydrogenase (glycerol) (ALCD19), EC 1.1.1.1
   D-Glyceraldehyde + H+ + NADH ⇌ Glycerol + NAD+  (cytosol)
   Genes: 451640.5.peg.1136 or 451640.5.peg.215

11. L-Lactate dehydrogenase, irreversible (L_LACD)
   2 Ferricytochrome c + L-lactate → 2 Ferrocytochrome C + 2 H+ + Pyruvate  (cytosol)
   Genes: 451640.5.peg.2261 and 451640.5.peg.872

12. L-Lactate dehydrogenase (ubiquinone) (L_LACD2), EC 1.1.2.3
   L-lactate + Ubiquinone-8 → Pyruvate + Ubiquinol-8  (cytosol)
   Genes: 451640.5.peg.2261 and 451640.5.peg.872

13. L-Lactate dehydrogenase (menaquinone) (L_LACD3), EC 1.1.2.3
   L-lactate + Menaquinone 8 → Menaquinol 8 + Pyruvate  (cytosol)
   Genes: 451640.5.peg.2261 and 451640.5.peg.872

14. Malic Enzyme (NADP) (ME2), EC 1.1.1.40
   L-malate + NADP+ → CO2 + NADPH + Pyruvate  (cytosol)
   Genes: 451640.5.peg.743

15. Hydroxyacylglutathione Hydrolase (GLYOX), EC 3.1.2.6
   H2O + (R)-S-lactoylglutathionate(1-) → Reduced glutathione + H+ + D-lactate  (cytosol)
   Genes: 451640.5.peg.1814

16. Lactoylglutathione Lyase (LGTHL), EC 4.4.1.5
   Reduced glutathione + methylglyoxal → (R)-S-lactoylglutathionate(1-)  (cytosol)
   Genes: 451640.5.peg.2236